NAD metabolism in Enterococcus faecalis Com1
Subsystem of AGORA2 Enterococcus faecalis Com1, a genome-scale metabolic model of Enterococcus faecalis Com1, version 2.01. It holds 10 reactions and 8 genes.

1. NAD Kinase (NADK), EC 2.7.1.23
   ATP + NAD+ -> ADP + H+ + NADP+  (cytosol)
   Genes: UO1_RS15155
   Rhea 18632; KEGG R00104; MetaNetX MNXR101882

2. NAD kinase (dTTP) (NADK2), EC 2.7.1.23
   dTTP + NAD+ -> dTDP + H+ + NADP+  (cytosol)
   Genes: UO1_RS15155
   MetaNetX MNXR94325

3. NADH peroxidase (NPR)
   Hydrogen peroxide + H+ + NADH -> 2 H2O + NAD+  (cytosol)
   Genes: UO1_RS12900

4. Purine-Nucleoside Phosphorylase (PNP), EC 2.4.2.-, 2.4.2.1
   phosphate + N-Ribosylnicotinamide <-> H+ + Nicotinamide + alpha-D-Ribose 1-phosphate  (cytosol)
   Genes: (UO1_RS04660 or UO1_RS04655) or UO1_RS04655
   KEGG R02294; MetaNetX MNXR103048

5. nicotinamidase (NNAM), EC 3.5.1.19
   H2O + Nicotinamide -> Nicotinate + Ammonium  (cytosol)
   Genes: UO1_RS17660
   MetaNetX MNXR83458

6. NAPRTase (NAPRT), EC 2.4.2.11
   H+ + Nicotinate + 5-Phospho-alpha-D-ribose 1-diphosphate -> Nicotinate D-ribonucleotide + Diphosphate  (cytosol)
   Genes: UO1_RS14950
   MetaNetX MNXR101910

7. Nicotinate-Nucleotide Adenylyltransferase (NNATr), EC 2.7.7.1, 2.7.7.18
   ATP + H+ + Nicotinate D-ribonucleotide -> Deamino-NAD+ + Diphosphate  (cytosol)
   Genes: 1158671.3.2488_4.peg
   Rhea 22863; KEGG R03005; MetaNetX MNXR101978

8. NAD synthase (nh3) (NADS1), EC 6.3.1.5, 6.3.5.1
   ATP + Deamino-NAD+ + Ammonium -> AMP + H+ + NAD+ + Diphosphate  (cytosol)
   Genes: 1158671.3.2245.peg
   Rhea 21191; KEGG R00189; MetaNetX MNXR101897

9. Nicotinate-nucleotide dimethylbenzimidazole phosphoribosyltransferase (NNDMBRT), EC 2.4.2.21
   5,6-Dimethylbenzimidazole + Nicotinate D-ribonucleotide -> N1-(5-Phospho-alpha-D-ribosyl)-5,6-dimethylbenzimidazole + H+ + Nicotinate  (cytosol)
   MetaNetX MNXR3837

10. nucleotide phosphatase (NP1_r), EC 2.4.2.1
   H+ + Nicotinate + alpha-D-Ribose 1-phosphate <-> Nicotinate D-ribonucleoside + phosphate  (cytosol)
   Genes: UO1_RS04660 or UO1_RS04655
   MetaNetX MNXR3856

Genes: UO1_RS15155, 1158671.3.2245.peg, UO1_RS14950, UO1_RS17660, 1158671.3.2488_4.peg, UO1_RS04660, UO1_RS04655, UO1_RS12900